Pathway: Metabolic pathways - Vitreoscilla massiliensis (part 5 of 7)
KEGG pathway vms01100
Organism: Vitreoscilla massiliensis (Prokaryotes > Bacteria > Betaproteobacteria > Vitreoscilla)
Projected from a reference pathway through KEGG orthologs, so not all of it need apply to this organism.
Only part of this genome's gene assignments is listed here.

## Further reactions
  gamma-Oxalocrotonate <=> 2-Hydroxy-2,4-pentadienoate. gamma-Oxalocrotonate <=> 2-Hydroxy-2,4-pentadienoate + CO2 (R02602, EC 4.1.1.77). Catalysed by 2-oxo-3-hexenedioate decarboxylase: LVJ82_11890.
  2-Hydroxy-5-methyl-cis,cis-muconic semialdehyde <=> 2-Hydroxy-5-methyl-cis,cis-muconate. 2-Hydroxy-5-methyl-cis,cis-muconic semialdehyde + NAD+ + H2O <=> 2-Hydroxy-5-methyl-cis,cis-muconate + NADH + H+ (R05353, EC 1.2.1.85). Catalysed by aminomuconate-semialdehyde/2-hydroxymuconate-6-semialdehyde dehydrogenase: LVJ82_11865.
  2-Oxo-5-methyl-cis-muconate <=> 2-Hydroxy-cis-hex-2,4-dienoate. 2-Oxo-5-methyl-cis-muconate <=> 2-Hydroxy-cis-hex-2,4-dienoate + CO2 (R05374, EC 4.1.1.77). Catalysed by 2-oxo-3-hexenedioate decarboxylase: LVJ82_11890.
  3-Oxo-OPC8-CoA <=> OPC6-CoA. OPC6-CoA + Acetyl-CoA <=> CoA + 3-Oxo-OPC8-CoA (R07891, EC 2.3.1.16). Catalysed by acetyl-CoA acyltransferase: LVJ82_06505.
  3-Oxo-OPC6-CoA <=> OPC4-CoA. OPC4-CoA + Acetyl-CoA <=> CoA + 3-Oxo-OPC6-CoA (R07895, EC 2.3.1.16). Catalysed by acetyl-CoA acyltransferase: LVJ82_06505.
  3-Oxo-OPC4-CoA <=> (+)-7-Isojasmonic acid CoA. (+)-7-Isojasmonic acid CoA + Acetyl-CoA <=> CoA + 3-Oxo-OPC4-CoA (R07899, EC 2.3.1.16). Catalysed by acetyl-CoA acyltransferase: LVJ82_06505.
  Acetoacetyl-CoA <=> (R)-3-Hydroxybutanoyl-CoA. (R)-3-Hydroxybutanoyl-CoA + NADP+ <=> Acetoacetyl-CoA + NADPH + H+ (R01977, EC 1.1.1.36). Catalysed by acetoacetyl-CoA reductase: phbB (LVJ82_15355).
  2-Oxoglutarate <=> L-Glutamate. L-Glutamate + NADP+ + H2O <=> 2-Oxoglutarate + Ammonia + NADPH + H+ (R00248, EC 1.4.1.4). Catalysed by glutamate dehydrogenase (NADP+): gdhA (LVJ82_08495).
  5'-Methylthioadenosine <=> 5-Methylthio-D-ribose. 5'-Methylthioadenosine + H2O <=> Adenine + 5-Methylthio-D-ribose (R01401, EC 3.2.2.9). Catalysed by adenosylhomocysteine nucleosidase: LVJ82_08705.
  5'-Methylthioadenosine <=> S-Methyl-5-thio-D-ribose 1-phosphate. 5'-Methylthioadenosine + Orthophosphate <=> Adenine + S-Methyl-5-thio-D-ribose 1-phosphate (R01402, EC 2.4.2.28). Catalysed by purine-nucleoside/S-methyl-5'-thioadenosine phosphorylase / adenosine deaminase: pgeF.
  4-Methylthio-2-oxobutanoic acid <=> L-Methionine. 4-Methylthio-2-oxobutanoic acid + L-Glutamate <=> L-Methionine + 2-Oxoglutarate (R07396, EC 2.6.1.57). Catalysed by aromatic-amino-acid transaminase: LVJ82_05220.
  Geranylgeranyl diphosphate <=> Prephytoene diphosphate. 2 Geranylgeranyl diphosphate <=> Diphosphate + Prephytoene diphosphate (R02065, EC 2.5.1.32). Catalysed by 15-cis-phytoene synthase: hpnD (LVJ82_13245).
  Prephytoene diphosphate <=> 15-cis-Phytoene. Prephytoene diphosphate <=> Diphosphate + 15-cis-Phytoene (R04218, EC 2.5.1.32). Catalysed by 15-cis-phytoene synthase: hpnD.
  trans-Anhydromevalonate 5-phosphate <=> Isopentenyl phosphate. trans-Anhydromevalonate 5-phosphate <=> Isopentenyl phosphate + CO2 (R12895, EC 4.1.1.126). Catalysed by flavin prenyltransferase: LVJ82_01465.
  5-Oxopentanoate <=> Glutarate. 5-Oxopentanoate + NAD+ + H2O <=> Glutarate + NADH + H+ (R02401, EC 1.2.1.20). Catalysed by succinate-semialdehyde dehydrogenase / glutarate-semialdehyde dehydrogenase: LVJ82_03085, LVJ82_06490, LVJ82_12450.
  Glutarate <=> Glutaryl-CoA. Glutarate + Succinyl-CoA <=> Glutaryl-CoA + Succinate (R13035, EC 2.8.3.-). Catalysed by glutaryl-CoA transferase: LVJ82_02470.
  Glutaryl-CoA <=> Crotonoyl-CoA. Glutaryl-CoA + Electron-transferring flavoprotein <=> Crotonoyl-CoA + Reduced electron-transferring flavoprotein + CO2 (R02488, EC 1.3.8.6). Catalysed by glutaryl-CoA dehydrogenase: LVJ82_02475.
  L-Lysine <=> D-Lysine (R00460, EC 5.1.1.10). Catalysed by amino-acid racemase: LVJ82_09510; amino-acid racemase: alr (LVJ82_18025), alr (LVJ82_18030).
  Delta1-Piperideine-2-carboxylate <=> L-Pipecolate. L-Pipecolate + NADP+ <=> Delta1-Piperideine-2-carboxylate + NADPH + H+ (R02203, EC 1.5.1.21). Catalysed by delta1-piperideine-2-carboxylate reductase: LVJ82_10735.
  2-Phosphoglycolate <=> Glycolate. 2-Phosphoglycolate + H2O <=> Glycolate + Orthophosphate (R01334, EC 3.1.3.18). Catalysed by phosphoglycolate phosphatase: LVJ82_04290, LVJ82_07030.
  Glycolate + Oxygen <=> Glyoxylate + Hydrogen peroxide (R00475, EC 1.1.3.15). Catalysed by glycolate dehydrogenase FAD-linked subunit: LVJ82_13485; glycolate dehydrogenase FAD-binding subunit: glcE (LVJ82_13480); glycolate dehydrogenase iron-sulfur subunit: glcF (LVJ82_13475).
  Demethylmenaquinol <=> Menaquinol. Demethylmenaquinol + S-Adenosyl-L-methionine <=> Menaquinol + S-Adenosyl-L-homocysteine (R09736, EC 2.1.1.163). Catalysed by demethylmenaquinone methyltransferase / 2-methoxy-6-polyprenyl-1,4-benzoquinol methylase: ubiE.
  Cob(II)yrinate a,c diamide <=> Adenosyl cobyrinate a,c diamide. 2 ATP + 2 Cob(II)yrinate a,c diamide + [Reduced NADPH---hemoprotein reductase] <=> 2 Triphosphate + 2 Adenosyl cobyrinate a,c diamide + [Oxidized NADPH---hemoprotein reductase] (R12184, EC 2.5.1.17). Catalysed by cob(I)alamin adenosyltransferase: LVJ82_12245.
  4-Methylbenzyl alcohol <=> p-Tolualdehyde. 4-Methylbenzyl alcohol + NAD+ <=> p-Tolualdehyde + NADH + H+ (R05282, EC 1.1.1.90). Catalysed by aryl-alcohol dehydrogenase: LVJ82_09385.
  2-Methylbenzyl alcohol <=> 2-Methylbenzaldehyde. 2-Methylbenzyl alcohol + NAD+ <=> 2-Methylbenzaldehyde + NADH + H+ (R05348, EC 1.1.1.90). Catalysed by aryl-alcohol dehydrogenase: LVJ82_09385.
  3-Methylbenzyl alcohol <=> 3-Methylbenzaldehyde. 3-Methylbenzyl alcohol + NAD+ <=> 3-Methylbenzaldehyde + NADH + H+ (R05347, EC 1.1.1.90). Catalysed by aryl-alcohol dehydrogenase: LVJ82_09385.
  2-(1,2-Epoxy-1,2-dihydrophenyl)acetyl-CoA <=> 2-Oxepin-2(3H)-ylideneacetyl-CoA (R09837, EC 5.3.3.18). Catalysed by 2-(1,2-epoxy-1,2-dihydrophenyl)acetyl-CoA isomerase: LVJ82_14180.
  3-Oxo-5,6-dehydrosuberyl-CoA <=> 5-Carboxy-2-pentenoyl-CoA. 3-Oxo-5,6-dehydrosuberyl-CoA + CoA <=> 5-Carboxy-2-pentenoyl-CoA + Acetyl-CoA (R09839, EC 2.3.1.223). Catalysed by 2-(1,2-epoxy-1,2-dihydrophenyl)acetyl-CoA isomerase: LVJ82_14180.
  (3S)-3-Hydroxyadipyl-CoA <=> 3-Oxoadipyl-CoA. (3S)-3-Hydroxyadipyl-CoA + NAD+ <=> 3-Oxoadipyl-CoA + NADH + H+ (R06941, EC 1.1.1.157). Catalysed by 3-hydroxybutyryl-CoA dehydrogenase: LVJ82_03835.
  3-Oxoadipyl-CoA <=> Succinyl-CoA. Succinyl-CoA + Acetyl-CoA <=> CoA + 3-Oxoadipyl-CoA (R00829, EC 2.3.1.16). Catalysed by acetyl-CoA acyltransferase: LVJ82_06505.
  3,4-Dihydroxy-L-phenylalanine <=> 4,5-seco-Dopa. 3,4-Dihydroxy-L-phenylalanine + Oxygen <=> 4,5-seco-Dopa (R08836, EC 1.13.11.-). Catalysed by 4,5-DOPA dioxygenase extradiol: ygiD (LVJ82_16305).
  Coproporphyrin III <=> Fe-coproporphyrin III. Fe-coproporphyrin III + 2 H+ <=> Coproporphyrin III + Fe2+ (R11329, EC 4.99.1.9). Catalysed by protoporphyrin/coproporphyrin ferrochelatase: hemH.
  D-Mannose 6-phosphate <=> D-Mannose 1-phosphate (R01818, EC 5.4.2.8). Catalysed by phosphomannomutase / phosphoglucomutase: LVJ82_14295.
  N-Acetyl-L-citrulline <=> L-Citrulline. N-Acetyl-L-citrulline + H2O <=> Acetate + L-Citrulline (R09107, EC 3.5.1.16). Catalysed by acetylornithine deacetylase: argE.
  Anthraniloyl-CoA <=> 2-Methylquinolin-4-ol. Anthraniloyl-CoA + 2 Malonyl-CoA <=> 2-Methylquinolin-4-ol + 3 CO2 + 3 CoA (R12049, EC 2.3.1.-). Catalysed by acyl carrier protein: LVJ82_03275.
  Indoleglycerol phosphate <=> Indole. Indoleglycerol phosphate <=> Indole + D-Glyceraldehyde 3-phosphate (R02340, EC 4.2.1.20). Catalysed by tryptophan synthase alpha chain: trpA; tryptophan synthase beta chain: trpB.
  D-4'-Phosphopantothenate <=> (R)-4'-Phosphopantothenoyl-L-cysteine. CTP + D-4'-Phosphopantothenate + L-Cysteine <=> CMP + Diphosphate + (R)-4'-Phosphopantothenoyl-L-cysteine (R04231, EC 6.3.2.5). Catalysed by phosphopantothenoylcysteine decarboxylase / phosphopantothenate---cysteine ligase: coaBC (LVJ82_05880).
  (R)-4'-Phosphopantothenoyl-L-cysteine <=> Pantetheine 4'-phosphate. (R)-4'-Phosphopantothenoyl-L-cysteine <=> Pantetheine 4'-phosphate + CO2 (R03269, EC 4.1.1.36). Catalysed by phosphopantothenoylcysteine decarboxylase / phosphopantothenate---cysteine ligase: coaBC.
  Pantetheine 4'-phosphate <=> Dephospho-CoA. ATP + Pantetheine 4'-phosphate <=> Diphosphate + Dephospho-CoA (R03035, EC 2.7.7.3). Catalysed by pantetheine-phosphate adenylyltransferase: coaD (LVJ82_05165).
  7-Cyano-7-carbaguanine <=> 7-Aminomethyl-7-carbaguanine. 7-Aminomethyl-7-carbaguanine + 2 NADP+ <=> 7-Cyano-7-carbaguanine + 2 NADPH + 2 H+ (R07605, EC 1.7.1.13). Catalysed by 7-cyano-7-deazaguanine reductase: queF (LVJ82_09295).
  Acetate <=> Acetyl-CoA. ATP + Acetate + CoA <=> AMP + Diphosphate + Acetyl-CoA (R00235, EC 6.2.1.1). Catalysed by acetyl-CoA synthetase: acs (LVJ82_01435).
  2-Aminomuconate semialdehyde <=> 2-Aminomuconate. 2-Aminomuconate semialdehyde + NAD+ + H2O <=> 2-Aminomuconate + H+ + NADH (R03889, EC 1.2.1.32). Catalysed by aminomuconate-semialdehyde/2-hydroxymuconate-6-semialdehyde dehydrogenase: LVJ82_11865.
  5,10-Methylenetetrahydrofolate <=> 5-Methyltetrahydrofolate. 5-Methyltetrahydrofolate + NAD+ <=> 5,10-Methylenetetrahydrofolate + NADH + H+ (R07168, EC 1.5.1.54). Catalysed by methylenetetrahydrofolate reductase (NADH): metF (LVJ82_08125).
  Thiamin monophosphate <=> Thiamine. Thiamin monophosphate + H2O <=> Thiamine + Orthophosphate (R02135, EC 3.1.3.100). Catalysed by ribosome biogenesis GTPase / thiamine phosphate phosphatase: rsgA (LVJ82_12725).
  UDP-N-acetyl-alpha-D-glucosamine <=> UDP-2-acetamido-4-dehydro-2,6-dideoxyglucose. UDP-N-acetyl-alpha-D-glucosamine <=> UDP-2-acetamido-4-dehydro-2,6-dideoxyglucose + H2O (R10266, EC 4.2.1.135). Catalysed by UDP-N-acetylglucosamine 4,6-dehydratase: LVJ82_06355.
  2-trans,6-trans-Farnesal <=> Farnesoic acid. 2-trans,6-trans-Farnesal + NAD+ + H2O <=> Farnesoic acid + NADH + H+ (R08146, EC 1.2.1.3). Catalysed by aldehyde dehydrogenase (NAD+): LVJ82_06010, LVJ82_17770.
  Urate <=> 5-Hydroxyisourate. Urate + NADH + H+ + Oxygen <=> 5-Hydroxyisourate + NAD+ + H2O (R09514, EC 1.14.13.113). Catalysed by FAD-dependent urate hydroxylase: LVJ82_16680.
  L-Threonine <=> 2-Oxobutanoate. L-Threonine <=> 2-Oxobutanoate + Ammonia (R00996, EC 4.3.1.19). Catalysed by threonine dehydratase: ilvA.
  S-Adenosyl-L-homocysteine <=> S-Ribosyl-L-homocysteine. S-Adenosyl-L-homocysteine + H2O <=> S-Ribosyl-L-homocysteine + Adenine (R00194, EC 3.2.2.9). Catalysed by adenosylhomocysteine nucleosidase: LVJ82_08705.
  Ammonia <=> L-Glutamine. ATP + L-Glutamate + Ammonia <=> ADP + Orthophosphate + L-Glutamine (R00253, EC 6.3.1.2). Catalysed by glutamine synthetase: LVJ82_01585, LVJ82_02295, LVJ82_03740, LVJ82_14635, glnA (LVJ82_15730).
  (2R)-3-Sulfolactate <=> 3-Sulfopyruvate. (2R)-3-Sulfolactate + NAD+ <=> 3-Sulfopyruvate + NADH + H+ (R07136, EC 1.1.1.37). Catalysed by malate dehydrogenase: LVJ82_11170.
  Dephospho-CoA <=> CoA. ATP + Dephospho-CoA <=> ADP + CoA (R00130, EC 2.7.1.24). Catalysed by dephospho-CoA kinase: coaE (LVJ82_11555).
  2-Hydroxy-5-carboxymethylmuconate semialdehyde <=> 5-Carboxymethyl-2-hydroxymuconate. 2-Hydroxy-5-carboxymethylmuconate semialdehyde + NAD+ + H2O <=> 5-Carboxymethyl-2-hydroxymuconate + NADH + H+ (R04418, EC 1.1.1.312). Catalysed by 2-hydroxy-4-carboxymuconate semialdehyde hemiacetal dehydrogenase: LVJ82_10320.
  1-Dephospho-KDO2-lipid A <=> 1-PEtN-KDO2-lipid A. Phosphatidylethanolamine + 1-Dephospho-KDO2-lipid A <=> Diacylglycerol + 1-PEtN-KDO2-lipid A (R12202, EC 2.7.8.43). Catalysed by lipid A ethanolaminephosphotransferase: LVJ82_13070.
  Uracil <=> (Z)-3-Ureidoacrylate peracid. Uracil + Reduced FMN + Oxygen <=> (Z)-3-Ureidoacrylate peracid + FMN (R09936, EC 1.14.99.46). Catalysed by flavin reductase: LVJ82_03790.
  3-Aminopropanal <=> beta-Alanine. 3-Aminopropanal + NAD+ + H2O <=> beta-Alanine + NADH + H+ (R00904, EC 1.2.1.3). Catalysed by aldehyde dehydrogenase (NAD+): LVJ82_06010, LVJ82_17770.
  8-Amino-7-(carboxyamino)nonanoate <=> Dethiobiotin. 8-Amino-7-(carboxyamino)nonanoate + ATP <=> Dethiobiotin + ADP + Orthophosphate (R12934, EC 6.3.3.3). Catalysed by dethiobiotin synthetase: bioD.
  1D-myo-Inositol 3-phosphate <=> myo-Inositol. 1D-myo-Inositol 3-phosphate + H2O <=> myo-Inositol + Orthophosphate (R01187, EC 3.1.3.25). Catalysed by myo-inositol-1(or 4)-monophosphatase: LVJ82_08960, LVJ82_13125.
  N4-Acetylaminobutanal <=> 4-Acetamidobutanoate. N4-Acetylaminobutanal + NAD+ + H2O <=> 4-Acetamidobutanoate + NADH + H+ (R05050, EC 1.2.1.3). Catalysed by aldehyde dehydrogenase (NAD+): LVJ82_06010, LVJ82_17770.
  gamma-Glutamyl-gamma-aminobutyraldehyde <=> 4-(L-gamma-Glutamylamino)butanoate. gamma-Glutamyl-gamma-aminobutyraldehyde + NAD+ + H2O <=> 4-(L-gamma-Glutamylamino)butanoate + NADH + H+ (R07417, EC 1.2.1.99). Catalysed by 4-(gamma-glutamylamino)butanal dehydrogenase: LVJ82_06465, LVJ82_14790.
  gamma-Glutamyl-gamma-aminobutyraldehyde <=> 4-(L-gamma-Glutamylamino)butanoate. gamma-Glutamyl-gamma-aminobutyraldehyde + NADP+ + H2O <=> 4-(L-gamma-Glutamylamino)butanoate + NADPH + H+ (R07418, EC 1.2.1.99). Catalysed by 4-(gamma-glutamylamino)butanal dehydrogenase: LVJ82_06465, LVJ82_14790.
  (S)-Malate <=> Pyruvate + CO2. (S)-Malate + NADP+ <=> Pyruvate + CO2 + NADPH + H+ (R00216, EC 1.1.1.40). Catalysed by malate dehydrogenase (oxaloacetate-decarboxylating)(NADP+): LVJ82_02630.
  UDP-alpha-D-galactose <=> UDP-glucose. UDP-glucose <=> UDP-alpha-D-galactose (R00291, EC 5.1.3.2). Catalysed by UDP-glucose 4-epimerase: galE (LVJ82_06225).
  1-Acyl-sn-glycerol 3-phosphate <=> Phosphatidate. Phosphatidate + CoA <=> 1-Acyl-sn-glycerol 3-phosphate + Acyl-CoA (R02241, EC 2.3.1.51). Catalysed by 1-acyl-sn-glycerol-3-phosphate acyltransferase: LVJ82_05100, LVJ82_11060.
  Hydroxyproline <=> cis-4-Hydroxy-D-proline (R03296, EC 5.1.1.8). Catalysed by 4-hydroxyproline epimerase: LVJ82_14775.
  2,5-Dioxopentanoate <=> 2-Oxoglutarate. 2,5-Dioxopentanoate + NADP+ + H2O <=> 2-Oxoglutarate + NADPH + H+ (R00264, EC 1.2.1.3). Catalysed by aldehyde dehydrogenase (NAD+): LVJ82_06010, LVJ82_17770.
  (S)-1-Pyrroline-5-carboxylate <=> L-Proline. L-Proline + NAD+ <=> (S)-1-Pyrroline-5-carboxylate + NADH + H+ (R01248, EC 1.5.1.2). Catalysed by pyrroline-5-carboxylate reductase: proC.
  Prephenate <=> L-Arogenate. Oxaloacetate + L-Arogenate <=> L-Aspartate + Prephenate (R01731, EC 2.6.1.57). Catalysed by aromatic-amino-acid transaminase: LVJ82_05220.
  Benzyl alcohol <=> Benzaldehyde. Benzyl alcohol + NAD+ <=> Benzaldehyde + NADH + H+ (R01763, EC 1.1.1.90). Catalysed by aryl-alcohol dehydrogenase: LVJ82_09385.
  L-Ornithine <=> D-Ornithine (R00672, EC 5.1.1.10). Catalysed by amino-acid racemase: LVJ82_09510; amino-acid racemase: alr.
  L-Arogenate <=> L-Phenylalanine. L-Arogenate <=> L-Phenylalanine + H2O + CO2 (R00691, EC 4.2.1.51). Catalysed by chorismate mutase / prephenate dehydratase: pheA.
  Betaine aldehyde <=> Betaine. Betaine aldehyde + NAD+ + H2O <=> Betaine + NADH + 2 H+ (R02565, EC 1.2.1.8). Catalysed by betaine-aldehyde dehydrogenase: LVJ82_15440.
  Betaine aldehyde <=> Betaine. Betaine aldehyde + NADP+ + H2O <=> Betaine + NADPH + 2 H+ (R02566, EC 1.2.1.8). Catalysed by betaine-aldehyde dehydrogenase: LVJ82_15440.
  D-Glucose 1-phosphate <=> D-Glucose 6-phosphate (R08639, EC 5.4.2.2). Catalysed by phosphomannomutase / phosphoglucomutase: LVJ82_14295.
  Thiosulfate <=> Tetrathionate. 2 Thiosulfate + 2 Ferricytochrome c <=> Tetrathionate + 2 Ferrocytochrome c (R00029, EC 1.8.2.2). Catalysed by thiosulfate dehydrogenase: LVJ82_09780.
  Hexadecanoic acid <=> Palmitoyl-CoA. ATP + Hexadecanoic acid + CoA <=> AMP + Palmitoyl-CoA + Diphosphate (R01280, EC 6.2.1.3). Catalysed by long-chain-fatty-acid---CoA ligase: LVJ82_05915.
  Ubiquinone + NADH + H+ => Ubiquinol + NAD+. Ubiquinone + NADH + H+ + 4 H+ <=> Ubiquinol + NAD+ + 4 H+ (R11945, EC 7.1.1.2). Catalysed by NADH-quinone oxidoreductase subunit A: LVJ82_10145; NADH-quinone oxidoreductase subunit B: LVJ82_10150; NADH-quinone oxidoreductase subunit C: LVJ82_10155; NADH-quinone oxidoreductase subunit D: LVJ82_10160; NADH-quinone oxidoreductase subunit E: nuoE (LVJ82_10165); NADH-quinone oxidoreductase subunit F: nuoF (LVJ82_10170); NADH-quinone oxidoreductase subunit G: nuoG (LVJ82_10175); NADH-quinone oxidoreductase subunit H: nuoH (LVJ82_10180); NADH-quinone oxidoreductase subunit I: nuoI (LVJ82_10185); NADH-quinone oxidoreductase subunit J: LVJ82_10190; NADH-quinone oxidoreductase subunit K: nuoK (LVJ82_10195); NADH-quinone oxidoreductase subunit L: nuoL (LVJ82_10200); NADH-quinone oxidoreductase subunit M: LVJ82_10205; NADH-quinone oxidoreductase subunit N: nuoN (LVJ82_10210).
  D-Ribose 5-phosphate <=> 5-Phospho-alpha-D-ribose 1-diphosphate. ATP + D-Ribose 5-phosphate <=> AMP + 5-Phospho-alpha-D-ribose 1-diphosphate (R01049, EC 2.7.6.1). Catalysed by ribose-phosphate pyrophosphokinase: LVJ82_11095.
  Anthranilate <=> Catechol. Anthranilate + Oxygen + NADH + H+ <=> Catechol + Ammonia + CO2 + NAD+ (R00823, EC 1.14.12.1). Catalysed by anthranilate 1,2-dioxygenase (deaminating, decarboxylating) large subunit: antA (LVJ82_14810); anthranilate 1,2-dioxygenase (deaminating, decarboxylating) small subunit: antB (LVJ82_14815).
  Anthranilate <=> Catechol. Anthranilate + Oxygen + NADPH + H+ <=> Catechol + Ammonia + CO2 + NADP+ (R00825, EC 1.14.12.1). Catalysed by anthranilate 1,2-dioxygenase (deaminating, decarboxylating) large subunit: antA; anthranilate 1,2-dioxygenase (deaminating, decarboxylating) small subunit: antB.
  2-Oxoadipate <=> Glutaryl-CoA. 2-Oxoadipate + CoA + NAD+ <=> Glutaryl-CoA + CO2 + NADH + H+ (R01933, EC 1.2.1.-). Catalysed by dihydrolipoyl dehydrogenase: LVJ82_11050, lpdA; 2-oxoglutarate dehydrogenase E2 component (dihydrolipoamide succinyltransferase): odhB.
  Malonyl-[acyl-carrier protein] + Hexadecanoyl-[acp] <=> 3-Oxostearoyl-[acp]. Hexadecanoyl-[acp] + Malonyl-[acyl-carrier protein] <=> 3-Oxostearoyl-[acp] + Acyl-carrier protein + CO2 (R07762, EC 2.3.1.179, 2.3.1.41). Catalysed by 3-oxoacyl-[acyl-carrier-protein] synthase I: LVJ82_03325; 3-oxoacyl-[acyl-carrier-protein] synthase II: LVJ82_03340, fabF.
  3-Oxostearoyl-[acp] <=> (3R)-3-Hydroxyoctadecanoyl-[acyl-carrier protein]. 3-Oxostearoyl-[acp] + NADPH + H+ <=> (3R)-3-Hydroxyoctadecanoyl-[acyl-carrier protein] + NADP+ (R07763, EC 1.1.1.100). Catalysed by 3-oxoacyl-[acyl-carrier protein] reductase: fabG, LVJ82_03800, LVJ82_04195.
  (3R)-3-Hydroxyoctadecanoyl-[acyl-carrier protein] <=> (2E)-Octadecenoyl-[acp]. (3R)-3-Hydroxyoctadecanoyl-[acyl-carrier protein] <=> (2E)-Octadecenoyl-[acp] + H2O (R07764, EC 2.3.1.-, 4.2.1.-). Catalysed by 3-hydroxyacyl-[acyl-carrier-protein] dehydratase: fabZ.
  (2E)-Octadecenoyl-[acp] <=> Octadecanoyl-[acyl-carrier protein]. (2E)-Octadecenoyl-[acp] + NADH + H+ <=> Octadecanoyl-[acyl-carrier protein] + NAD+ (R07765, EC 1.3.1.9). Catalysed by enoyl-[acyl-carrier protein] reductase I: fabI.
  Retinol <=> Retinal. Retinol + NAD+ <=> Retinal + NADH + H+ (R02124, EC 1.1.1.1). Catalysed by S-(hydroxymethyl)glutathione dehydrogenase / alcohol dehydrogenase: LVJ82_14865.
  CoA <=> Acyl-carrier protein. CoA + Apo-[acyl-carrier protein] <=> Adenosine 3',5'-bisphosphate + Acyl-carrier protein (R01625, EC 2.7.8.7). Catalysed by holo-[acyl-carrier protein] synthase: acpS (LVJ82_06405).
  Acetoacetyl-CoA <=> Acetoacetate. Succinyl-CoA + Acetoacetate <=> Succinate + Acetoacetyl-CoA (R00410, EC 2.8.3.5). Catalysed by 3-oxoacid CoA-transferase subunit A: LVJ82_13575; 3-oxoacid CoA-transferase subunit B: LVJ82_13570.
  Acetoacetyl-CoA <=> (S)-3-Hydroxybutanoyl-CoA. (S)-3-Hydroxybutanoyl-CoA + NADP+ <=> Acetoacetyl-CoA + NADPH + H+ (R01976, EC 1.1.1.157). Catalysed by 3-hydroxybutyryl-CoA dehydrogenase: LVJ82_03835.
  (R)-3-Hydroxybutanoyl-CoA <=> Poly-beta-hydroxybutyrate. n (R)-3-Hydroxybutanoyl-CoA <=> Poly-beta-hydroxybutyrate + n CoA (R04254, EC 2.3.1.304). Catalysed by poly[(R)-3-hydroxyalkanoate] polymerase subunit PhaC: LVJ82_16435.
  3-Oxopropanoate <=> beta-Alanine. L-Alanine + 3-Oxopropanoate <=> Pyruvate + beta-Alanine (R00907, EC 2.6.1.18). Catalysed by beta-alanine--pyruvate transaminase: LVJ82_13920.
  3-Oxopropanoate <=> beta-Alanine. beta-Alanine + 2-Oxoglutarate <=> 3-Oxopropanoate + L-Glutamate (R00908, EC 2.6.1.19). Catalysed by 4-aminobutyrate aminotransferase: gabT.
  Propanoyl-CoA <=> Propanoyl phosphate. Propanoyl-CoA + Orthophosphate <=> Propanoyl phosphate + CoA (R00921, EC 2.3.1.8). Catalysed by phosphate acetyltransferase: pta.
  Propanoyl-CoA <=> 2-Methylacetoacetyl-CoA. Propanoyl-CoA + Acetyl-CoA <=> CoA + 2-Methylacetoacetyl-CoA (R00927, EC 2.3.1.16). Catalysed by acetyl-CoA acyltransferase: LVJ82_06505.
  2-Chloro-3-oxoadipate <=> 2,5-Dichloro-4-oxohex-2-enedioate. 2,5-Dichloro-4-oxohex-2-enedioate + 2 NADH + 2 H+ <=> 2-Chloro-3-oxoadipate + Hydrochloric acid + 2 NAD+ (R06848, EC 1.3.1.32). Catalysed by maleylacetate reductase: LVJ82_17765.
  2,5-Dichloro-4-oxohex-2-enedioate <=> 2,5-Dichloro-carboxymethylenebut-2-en-4-olide. 2,5-Dichloro-carboxymethylenebut-2-en-4-olide + H2O <=> 2,5-Dichloro-4-oxohex-2-enedioate (R06835, EC 3.1.1.45). Catalysed by carboxymethylenebutenolidase: LVJ82_11950.
  L-Glutamate <=> L-Glutamine. L-Glutamine + H2O <=> L-Glutamate + Ammonia (R00256, EC 6.3.5.5). Catalysed by carbamoyl-phosphate synthase large subunit: carB; carbamoyl-phosphate synthase small subunit: carA.
  L-Glutamate <=> D-Glutamate (R00260, EC 5.1.1.3). Catalysed by glutamate racemase: murI (LVJ82_16520).
  L-Glutamate <=> (S)-1-Pyrroline-5-carboxylate. (S)-1-Pyrroline-5-carboxylate + NAD+ + 2 H2O <=> L-Glutamate + NADH + H+ (R00707, EC 1.2.1.88). Catalysed by RHH-type transcriptional regulator, proline utilization regulon repressor / proline dehydrogenase / delta 1-pyrroline-5-carboxylate dehydrogenase: putA.
  2-Oxoglutarate <=> L-Glutamate. L-Glutamate + NAD+ + H2O <=> 2-Oxoglutarate + Ammonia + NADH + H+ (R00243, EC 1.4.1.2). Catalysed by glutamate dehydrogenase: LVJ82_18345.
  L-erythro-4-Hydroxyglutamate <=> L-1-Pyrroline-3-hydroxy-5-carboxylate. L-1-Pyrroline-3-hydroxy-5-carboxylate + NAD+ + 2 H2O <=> L-erythro-4-Hydroxyglutamate + NADH + H+ (R04444, EC 1.2.1.88). Catalysed by RHH-type transcriptional regulator, proline utilization regulon repressor / proline dehydrogenase / delta 1-pyrroline-5-carboxylate dehydrogenase: putA.
  L-erythro-4-Hydroxyglutamate <=> L-1-Pyrroline-3-hydroxy-5-carboxylate. L-1-Pyrroline-3-hydroxy-5-carboxylate + NADP+ + 2 H2O <=> L-erythro-4-Hydroxyglutamate + NADPH + H+ (R04445, EC 1.2.1.88). Catalysed by RHH-type transcriptional regulator, proline utilization regulon repressor / proline dehydrogenase / delta 1-pyrroline-5-carboxylate dehydrogenase: putA.
  L-erythro-4-Hydroxyglutamate <=> L-4-Hydroxyglutamate semialdehyde. L-erythro-4-Hydroxyglutamate + NADH + H+ <=> L-4-Hydroxyglutamate semialdehyde + NAD+ + H2O (R05051, EC 1.2.1.88). Catalysed by RHH-type transcriptional regulator, proline utilization regulon repressor / proline dehydrogenase / delta 1-pyrroline-5-carboxylate dehydrogenase: putA.
  Glyoxylate <=> Glycolate. Glycolate + Acceptor <=> Glyoxylate + Reduced acceptor (R00476, EC 1.1.99.14). Catalysed by glycolate dehydrogenase FAD-linked subunit: LVJ82_13485; glycolate dehydrogenase FAD-binding subunit: glcE; glycolate dehydrogenase iron-sulfur subunit: glcF.
  Glycine <=> L-Threonine. L-Threonine <=> Glycine + Acetaldehyde (R00751, EC 4.1.2.48). Catalysed by threonine aldolase: LVJ82_08390.
  alpha-Aminopropiononitrile <=> Alanine. alpha-Aminopropiononitrile + 2 H2O <=> Alanine + Ammonia (R03542, EC 3.5.5.1). Catalysed by nitrilase: LVJ82_03530.
  gamma-Amino-gamma-cyanobutanoate <=> Glutamate. gamma-Amino-gamma-cyanobutanoate + 2 H2O <=> Glutamate + Ammonia (R01887, EC 3.5.5.1). Catalysed by nitrilase: LVJ82_03530.
  Pyruvate <=> (S)-Lactate. (S)-Lactate + 2 Ferricytochrome c <=> Pyruvate + 2 Ferrocytochrome c + 2 H+ (R00196, EC 1.1.2.3). Catalysed by L-lactate dehydrogenase (cytochrome): LVJ82_14605, LVJ82_15750.
  Acetate <=> Acetyl adenylate. ATP + Acetate <=> Diphosphate + Acetyl adenylate (R00316, EC 6.2.1.1). Catalysed by acetyl-CoA synthetase: acs.
  Acetyl adenylate <=> Acetyl-CoA. Acetyl adenylate + CoA <=> AMP + Acetyl-CoA (R00236, EC 6.2.1.1). Catalysed by acetyl-CoA synthetase: acs.
  Acetaldehyde <=> Acetate. Acetaldehyde + NAD+ + H2O <=> Acetate + NADH + H+ (R00710, EC 1.2.1.3). Catalysed by aldehyde dehydrogenase (NAD+): LVJ82_06010, LVJ82_17770.
  Acetaldehyde <=> Acetate. Acetaldehyde + NADP+ + H2O <=> Acetate + NADPH + H+ (R00711, EC 1.2.1.-). Catalysed by aldehyde dehydrogenase: LVJ82_10275.
  Methylphosphonate <=> alpha-D-Ribose 1-methylphosphonate 5-triphosphate. ATP + Methylphosphonate <=> alpha-D-Ribose 1-methylphosphonate 5-triphosphate + Adenine (R10185, EC 2.7.8.37). Catalysed by alpha-D-ribose 1-methylphosphonate 5-triphosphate synthase subunit PhnL: phnL (LVJ82_16195); alpha-D-ribose 1-methylphosphonate 5-triphosphate synthase subunit PhnI: LVJ82_16180; alpha-D-ribose 1-methylphosphonate 5-triphosphate synthase subunit PhnH: phnH (LVJ82_16175); alpha-D-ribose 1-methylphosphonate 5-triphosphate synthase subunit PhnG: phnG (LVJ82_16170).
  alpha-D-Ribose 1-methylphosphonate 5-triphosphate <=> alpha-D-Ribose 1-methylphosphonate 5-phosphate. alpha-D-Ribose 1-methylphosphonate 5-triphosphate + H2O <=> alpha-D-Ribose 1-methylphosphonate 5-phosphate + Diphosphate (R10186, EC 3.6.1.63). Catalysed by alpha-D-ribose 1-methylphosphonate 5-triphosphate diphosphatase: phnM (LVJ82_16200).
  alpha-D-Ribose 1-methylphosphonate 5-phosphate <=> alpha-D-Ribose 1,2-cyclic phosphate 5-phosphate. alpha-D-Ribose 1-methylphosphonate 5-phosphate + S-Adenosyl-L-methionine + Reduced acceptor <=> alpha-D-Ribose 1,2-cyclic phosphate 5-phosphate + Methane + L-Methionine + 5'-Deoxyadenosine + Acceptor (R10204, EC 4.7.1.1). Catalysed by alpha-D-ribose 1-methylphosphonate 5-phosphate C-P lyase: LVJ82_16185.
  alpha-D-Ribose 1,2-cyclic phosphate 5-phosphate <=> D-Ribose 1,5-bisphosphate. alpha-D-Ribose 1,2-cyclic phosphate 5-phosphate + H2O <=> D-Ribose 1,5-bisphosphate (R10205, EC 3.1.4.55). Catalysed by phosphoribosyl 1,2-cyclic phosphate phosphodiesterase: LVJ82_11750, phnP (LVJ82_16210).
  Pyruvate <=> Acetyl-CoA. Pyruvate + CoA + NAD+ <=> Acetyl-CoA + CO2 + NADH + H+ (R00209, EC 1.2.1.104). Catalysed by pyruvate dehydrogenase E1 component: aceE (LVJ82_14665); dihydrolipoyl dehydrogenase: LVJ82_11050, lpdA.
  Pyruvate <=> (R)-Lactate. (R)-Lactate + NAD+ <=> Pyruvate + NADH + H+ (R00704, EC 1.1.1.28). Catalysed by D-lactate dehydrogenase (quinone): dld (LVJ82_04375).
  Pyruvate <=> L-Cysteine. L-Cysteine + H2O <=> Hydrogen sulfide + Pyruvate + Ammonia (R00782, EC 4.4.1.28). Catalysed by L-cysteine desulfidase: LVJ82_03355.
  D-Alanine <=> D-Alanyl-D-alanine. ATP + 2 D-Alanine <=> ADP + Orthophosphate + D-Alanyl-D-alanine (R01150, EC 6.3.2.4). Catalysed by D-alanine-D-alanine ligase: ddlA (LVJ82_08955), LVJ82_11495.
  Pyruvate <=> Mercaptopyruvate. Mercaptopyruvate + Thioredoxin <=> Hydrogen sulfide + Pyruvate + Thioredoxin disulfide (R03105, EC 2.8.1.2). Catalysed by thiosulfate/3-mercaptopyruvate sulfurtransferase: LVJ82_13060.
  L-Cysteine <=> D-Cysteine (R00903, EC 5.1.1.10). Catalysed by amino-acid racemase: LVJ82_09510; amino-acid racemase: alr.
  D-Cysteine <=> Pyruvate. D-Cysteine + H2O <=> Hydrogen sulfide + Ammonia + Pyruvate (R01874, EC 4.4.1.15). Catalysed by D-cysteine desulfhydrase: LVJ82_03410, LVJ82_09550.
  L-Cysteine + [Enzyme]-cysteine <=> [Enzyme]-S-sulfanylcysteine. [Enzyme]-cysteine + L-Cysteine <=> [Enzyme]-S-sulfanylcysteine + L-Alanine (R07460, EC 2.8.1.7). Catalysed by cysteine desulfurase: LVJ82_13410.
  Pyruvate <=> (R)-Lactate. (R)-Lactate + Quinone <=> Pyruvate + Hydroquinone (R11591, EC 1.1.5.12). Catalysed by D-lactate dehydrogenase (quinone): dld.
  Oxaloacetate <=> L-Aspartate. L-Aspartate + H2O + Oxygen <=> Oxaloacetate + Ammonia + Hydrogen peroxide (R00357, EC 1.4.3.16). Catalysed by L-aspartate oxidase: nadB.
  Glyoxylate <=> Glycolate. Glycolate + NAD+ <=> Glyoxylate + NADH + H+ (R00717, EC 1.1.1.29). Catalysed by glycerate dehydrogenase: LVJ82_01675, LVJ82_09175.
  2-Oxoglutarate <=> Succinyl-CoA. 2-Oxoglutarate + CoA + NAD+ <=> Succinyl-CoA + CO2 + NADH + H+ (R08549, EC 1.2.1.105). Catalysed by 2-oxoglutarate dehydrogenase E1 component: LVJ82_11210; dihydrolipoyl dehydrogenase: LVJ82_11050, lpdA; 2-oxoglutarate dehydrogenase E2 component (dihydrolipoamide succinyltransferase): odhB.
  L-Glutamine <=> D-Glutamine (R00579, EC 5.1.1.10). Catalysed by amino-acid racemase: LVJ82_09510; amino-acid racemase: alr.
  5'-Methylthioadenosine <=> 5'-S-Methyl-5'-thioinosine. 5'-Methylthioadenosine + H2O <=> 5'-S-Methyl-5'-thioinosine + Ammonia (R09660, EC 3.5.4.31). Catalysed by 5-methylthioadenosine/S-adenosylhomocysteine deaminase: LVJ82_12695.
  5'-S-Methyl-5'-thioinosine <=> S-Methyl-5-thio-D-ribose 1-phosphate. 5'-S-Methyl-5'-thioinosine + Orthophosphate <=> Hypoxanthine + S-Methyl-5-thio-D-ribose 1-phosphate (R09668, EC 2.4.2.44). Catalysed by 5'-methylthioinosine phosphorylase: LVJ82_13055.
  (S)-Methylmalonate semialdehyde <=> Propanoyl-CoA. (S)-Methylmalonate semialdehyde + CoA + NAD+ <=> Propanoyl-CoA + CO2 + NADH + H+ (R00935, EC 1.2.1.27). Catalysed by malonate-semialdehyde dehydrogenase (acetylating) / methylmalonate-semialdehyde dehydrogenase: LVJ82_14905.
  (S)-Methylmalonate semialdehyde <=> Methylmalonate. (S)-Methylmalonate semialdehyde + NAD+ + H2O <=> Methylmalonate + NADH + H+ (R03869, EC 1.2.1.3). Catalysed by aldehyde dehydrogenase (NAD+): LVJ82_06010, LVJ82_17770.
  (S)-Methylmalonate semialdehyde <=> L-3-Aminoisobutanoate. L-Alanine + (S)-Methylmalonate semialdehyde <=> Pyruvate + L-3-Aminoisobutanoate (R04187, EC 2.6.1.18). Catalysed by beta-alanine--pyruvate transaminase: LVJ82_13920.
  (9Z,12Z,15Z)-Octadecatrienoic acid <=> Phosphatidylcholine. Phosphatidylcholine + H2O <=> 1-Acyl-sn-glycero-3-phosphocholine + (9Z,12Z,15Z)-Octadecatrienoic acid (R07859, EC 3.1.1.4). Catalysed by phospholipase A1/A2: LVJ82_03125.
